AGORA2 Escherichia coli O104 H4 str 11 02913: Tryptophan metabolism
Organism: Escherichia coli O104 H4 str 11 02913
18 reactions and 28 genes.

- 5-hydroxy-L-tryptophan + proton -> Carbon dioxide + Serotonin in the cytosol. 5-Hydroxy-L-Tryptophan Decarboxy-Lyase (EC 4.1.1.28), encoded by WP_001005579.1 or BAE57_RS09330.
- 5-hydroxykynurenine + proton -> 5-Hydroxykynurenamine + Carbon dioxide in the cytosol. 5-Hydroxykynurenamine Decarboxy-Lyase (EC 4.1.1.28), encoded by BAE57_RS09330 or WP_001005579.1.
- 2 Acetyl-CoA <-> Acetoacetyl-CoA + Coenzyme A in the cytosol. Acetyl Coenzyme A C-Acetyltransferase (EC 2.3.1.9), encoded by (BAE57_RS25740 or WP_000531990.1 or BAE57_RS08695 or WP_000438788.1) or (WP_000656051.1 or WP_001206184.1 or BAE57_RS08695 or BAE57_RS02505 or BAE57_RS25740).
- chorismate + L-glutamine -> anthranilate + L-glutamate + proton + Pyruvate in the cytosol. anthranilate synthase (EC 4.1.3.27), encoded by 1240774.3.3786_2_5.peg or 1240774.3.3787_1.peg or 1240774.3.4753_1.peg.
- anthranilate + 5-Phospho-alpha-D-ribose 1-diphosphate -> Diphosphate + N-(5-Phospho-D-ribosyl)anthranilate in the cytosol. anthranilate phosphoribosyltransferase (EC 2.4.2.18), encoded by 1240774.3.3786_2_5.peg.
- N-(5-Phospho-D-ribosyl)anthranilate <-> 1-(2-Carboxyphenylamino)-1-deoxy-D-ribulose 5-phosphate in the cytosol. phosphoribosylanthranilate isomerase (EC 5.3.1.24), encoded by 1240774.3.3785_9_6.peg.
- 1-(2-Carboxyphenylamino)-1-deoxy-D-ribulose 5-phosphate + proton -> C-(3-Indolyl)-glycerol 3-phosphate + Carbon dioxide + Water in the cytosol. indole-3-glycerol-phosphate synthase (EC 4.1.1.48), encoded by 1240774.3.3785_9_6.peg.
- C-(3-Indolyl)-glycerol 3-phosphate + L-serine -> Glyceraldehyde 3-phosphate + Water + L-tryptophan in the cytosol. tryptophan synthase (indoleglycerol phosphate) (EC 4.2.1.20), encoded by 1240774.3.3783_10.peg or 1240774.3.3784_11.peg.
- C-(3-Indolyl)-glycerol 3-phosphate <-> Glyceraldehyde 3-phosphate + Indole in the cytosol. (1S,2R)-1-C-(indol-3-yl)glycerol 3-phosphate (EC 4.2.1.20), encoded by (BAE57_RS18785 and BAE57_RS18790) or BAE57_RS14085.
- Indole + L-serine -> Water + L-tryptophan in the cytosol. tryptophan synthase (indole) (EC 4.2.1.122, 4.2.1.20), encoded by (BAE57_RS18790 and BAE57_RS18785) or BAE57_RS14085.
- proton + L-tryptophan -> Carbon dioxide + Tryptamine in the cytosol. L-Tryptophan Decarboxy-Lyase (EC 4.1.1.28), encoded by BAE57_RS09330 or WP_001005579.1.
- O2 + L-tryptophan -> Carbon dioxide + Water + Indole-3-acetamide in the cytosol. Tryptophan 2-monooxygenase (EC 1.13.12.3), no gene assigned.
- Water + L-tryptophan -> Indole + Ammonium + Pyruvate in the cytosol. Tryptophanase (L-tryptophan) irreversible, no gene assigned.
- chorismate + Ammonium -> anthranilate + Water + proton + Pyruvate in the cytosol. anthranilate synthase 2 (EC 4.1.3.27), encoded by (BAE57_RS18800 and BAE57_RS18805) or (BAE57_RS13915 or WP_000052202.1).
- 5-(beta-Formylethyl)-4,6-dihydroxypicolinate + Water + Nicotinamide adenine dinucleotide phosphate <-> 5-(beta-Carboxyethyl)-4,6-dihydroxypicolinate + 2 proton + Nicotinamide adenine dinucleotide phosphate - reduced in the cytosol. 5-(2-Formylethyl)-4,6-dihydroxypicolinate: NADP+ Oxidoreductase, encoded by WP_001289162.1 or BAE57_RS06020 or WP_000799956.1.
- 5-(beta-Formylethyl)-4,6-dihydroxypicolinate + Water + Nicotinamide adenine dinucleotide <-> 5-(beta-Carboxyethyl)-4,6-dihydroxypicolinate + 2 proton + Nicotinamide adenine dinucleotide - reduced in the cytosol. 5-(2-Formylethyl)-4,6-dihydroxypicolinate: NAD+ Oxidoreductase, encoded by WP_001289162.1 or BAE57_RS06020 or WP_000799956.1.
- 2 3-hydroxyanthranilate + 4 O2 -> Cinnavalininate + 2 Hydrogen peroxide + 4 proton + 2 superoxide in the cytosol. Catalase (EC 1.11.1.6), encoded by BAE57_RS22075 or BAE57_RS09260.
- cis,cis-2-amino-3-(3-oxoprop-1-enyl)but-2-enedioate + proton -> 2-aminomuconate 6-semialdehyde(1-) + Carbon dioxide in the cytosol. Picolinic Acid Decarboxylase (EC 4.1.1.45), encoded by WP_001265681.1.